34105.52 (emmamglass/PATHGENN): Arginine and proline metabolism
Organism: Streptobacillus moniliformis
8 reactions and 8 genes.
The model file names no subsystems; reactions are grouped by the subsystem or pathway that their identifiers have in BiGG, VMH, KEGG or MetaCyc, so a group may be only a fragment of its pathway.
Gene identifiers with a prefix, such as smf:Smon_0182, appear to be sequence matches in KEGG and can belong to other species.

1. Carbamoyl-phosphate:L-ornithine carbamoyltransferase (rxn28051_c), EC 2.1.3.3
   Ornithine + Carbamoylphosphate → Citrulline + Phosphate + H+  (cytosol)
   Genes: smf:Smon_0182

2. L-erythro-4-Hydroxyglutamate:2-oxoglutarate aminotransferase (rxn32253_c), EC 2.6.1.1, 2.6.1.23
   2-Oxoglutarate + (2S,4R)-2-amino-4-hydroxypentanedioate ⇌ (2R)-2-hydroxy-4-oxopentanedioate + L-Glutamate  (cytosol)
   Genes: smf:Smon_0549

3. Amino-Acid N-Acetyltransferase (rxn33610_c), EC 2.3.1.1
   Acetyl-CoA + L-Glutamate → N-Acetyl-L-glutamate + CoA + H+  (cytosol)
   Genes: pmic:NW74_06875

4. 4-Guanidinobutanamide amidohydrolase (rxn38142_c), EC 3.5.1.4
   4-Guanidinobutanamide + H2O → 4-Guanidinobutanoate + NH3  (cytosol)
   Genes: smf:Smon_0612 or lagg:B0E33_10030

5. Urea-1-carboxylate amidohydrolase (rxn00002_c), EC 3.5.1.54
   Allophanate + H2O + 3 H+ → 2 CO2 + 2 NH3  (cytosol)
   Genes: ndp:E2C04_14660

6. ARGININE-DEIMINASE-RXN (rxn33448_c), EC 3.5.3.6
   L-Arginine + H2O → NH3 + Citrulline  (cytosol)
   Genes: smf:Smon_0181

7. Ornithine Decarboxylase (rxn31977_c), EC 4.1.1.17
   Ornithine + H+ → Putrescine + CO2  (cytosol)
   Genes: nsh:GXM_10276

8. L-Proline:NADP+ 5-oxidoreductase (rxn00931_c), EC 1.5.1.2
   NADP + L-Proline ⇌ NADPH + 2 H+ + 1-Pyrroline-5-carboxylate  (cytosol)

Genes: smf:Smon_0182, pmic:NW74_06875, smf:Smon_0549, smf:Smon_0612, lagg:B0E33_10030, ndp:E2C04_14660, smf:Smon_0181, nsh:GXM_10276